450.90 (emmamglass/PATHGENN): Toluene degradation
Organism: Legionella longbeachae
4 reactions and 4 genes.
The model file names no subsystems; reactions are grouped by the subsystem or pathway that their identifiers have in BiGG, VMH, KEGG or MetaCyc, so a group may be only a fragment of its pathway.
Gene identifiers with a prefix, such as aba:Acid345_2787, appear to be sequence matches in KEGG and can belong to other species.

- 2-Chloro-5-methyl-cis-dienelactone + H2O <=> 2-Chloro-5-methylmaleylacetate + H+ in the cytosol. Dienelactone Hydrolase (EC 3.1.1.45), encoded by aba:Acid345_2787 or bro:BRAD285_3248 or srz:AXX16_0307.
- 3-Chloro-2-methylmaleylacetate + H+ => 3-Chloro-2-methyldienelactone + H2O in the cytosol. Dienelactone Hydrolase (EC 3.1.1.45), encoded by aba:Acid345_2787 or bro:BRAD285_3248 or srz:AXX16_0307.
- Toluol + NADPH + O2 + H+ => o-Cresol + H2O + NADP in the cytosol. Toluene,NADPH:oxogen oxidoreductase (2-hydroxylating) (EC 1.14.13.7), encoded by azq:G3580_00490.
- NADPH + O2 + H+ + o-Cresol => 3-Methylcatechol + H2O + NADP in the cytosol. o-Cresol,NADPH:oxogen oxidoreductase (2-hydroxylating) (EC 1.14.13.7), encoded by azq:G3580_00490.